(S)-propane-1,2-diol degradation in an organism or community that the file does not name
Subsystem of filtered-Reactions.tbl (DriesClose/Validation-PaRMMoSaHN), a genome-scale metabolic model of an organism or community that the file does not name. It holds 20 reactions and 8 genes.

reaction | equation | compartment | EC | gene rule | PMID
Ethanol:NAD+ oxidoreductase | NAD + Ethanol <-> H+ + NADH + Acetaldehyde | cytosol | 1.1.1.1 | EABAIN_11850 | -
Glycerol:NAD+ oxidoreductase | NAD + Glycerol <-> H+ + NADH + D-Glyceraldehyde | cytosol | 1.1.1.1 | EABAIN_01540 or EABAIN_01890 or EABAIN_06590 or EABAIN_10490 or EABAIN_11850 | -
Retinol:NAD+ oxidoreductase | NAD + Retinol <-> H+ + NADH + Retinal | cytosol | 1.1.1.1 | EABAIN_11850 | -
Propane-1,3-diol:NAD+ 1-oxidoreductase | H+ + NADH + Propanal <-> NAD + Optal | cytosol | 1.1.1.1 | EABAIN_11850 | -
Phenylethylalcohol:NAD+ oxidoreductase | NAD + 2-phenylethanol <-> H+ + NADH + alpha-Tolualdehyde | cytosol | 1.1.1.1 | EABAIN_11850 | -
ATP:branched-chain-fatty-acid 1-phosphotransferase | H+ + ATP + Isobutyrate <-> ADP + 2-Methylpropionyl phosphate | cytosol | 2.7.2.7, 2.7.2.1, 2.7.2.15, 2.7.2.14 | EABAIN_11190 or EABAIN_11195 | -
4-Hydroxyphenylethanol:NAD+ oxidoreductase | NAD + Tyrosol <-> H+ + NADH + 4-Hydroxyphenylacetaldehyde | cytosol | 1.1.1.1 | EABAIN_11850 | -
rxn03282 | NAD + 5beta-Cholestane-3alpha,7alpha,26-triol <-> H+ + NADH + 3alpha,7alpha-Dihydroxy-5beta-cholestan-26-al | cytosol | 1.1.1.1 | EABAIN_11850 | -
3,4-Dihydroxyphenylethyleneglycol:NAD+ oxidoreductase | NAD + 3,4-Dihydroxyphenylethyleneglycol <-> H+ + NADH + 3,4-Dihydroxymandelaldehyde | cytosol | 1.1.1.1 | EABAIN_11850 | -
3-Methylbutanol:NAD(P) oxidoreductase | NAD + Isoamyl alcohol <-> H+ + NADH + 3-Methylbutanal | cytosol | 1.1.1.1 | EABAIN_11850 | -
1-hydroxymethylnaphthalene:NAD+ oxidoreductase | NAD + 1-Naphthalenemethanol <-> H+ + NADH + 1-Naphthaldehyde | cytosol | 1.1.1.1 | EABAIN_11850 | -
(2-naphthyl)methanol:NAD+ oxidoreductase | NAD + (2-Naphthyl)methanol <-> H+ + NADH + 2-Naphthaldehyde | cytosol | 1.1.1.1 | EABAIN_11850 | -
Trichloroethanol:NAD+ oxidoreductase | H+ + NADH + Chloral hydrate -> H2O + NAD + Trichloroethanol | cytosol | 1.1.1.1 | EABAIN_11850 | -
propanal:NAD+ oxidoreductase (CoA-acylating) | NAD + CoA + Propanal <-> H+ + NADH + Propionyl-CoA | cytosol | 1.2.1.87 | EABAIN_11850 | -
propanoyl-CoA:phosphate propanoyltransferase | Phosphate + Propionyl-CoA <-> CoA + Propionyl phosphate | cytosol | 2.3.1.222 | EABAIN_08950 | -
alcophosphamide:NAD+ oxidoreductase | H+ + NADH + Aldophosphamide <-> NAD + Alcophosphamide | cytosol | 1.1.1.1 | EABAIN_11850 | -
2-phenyl-1,3-propanediol monocarbamate:NAD+ oxidoreductase | NAD + 2-Phenyl-1,3-propanediol monocarbamate <-> H+ + NADH + 3-Carbamoyl-2-phenylpropionaldehyde | cytosol | 1.1.1.1 | EABAIN_11850 | -
4-hydroxy-5-phenyltetrahydro-1,3-oxazin-2-one:NAD+ oxidoreductase | NAD + 4-Hydroxy-5-phenyltetrahydro-1,3-oxazin-2-one <-> H+ + NADH + 5-Phenyl-1,3-oxazinane-2,4-dione | cytosol | 1.1.1.1 | EABAIN_11850 | -
trans-3-Chloro-2-propene-1-ol:NAD+ oxidoreductase | NAD + trans-3-Chloro-2-propene-1-ol <-> H+ + NADH + 3-Chloroallyl aldehyde | cytosol | 1.1.1.1 | EABAIN_11850 | -
cis-3-Chloro-2-propene-1-ol:NAD+ oxidoreductase | NAD + cis-3-Chloro-2-propene-1-ol <-> H+ + NADH + cis-3-Chloroallyl aldehyde | cytosol | 1.1.1.1 | EABAIN_11850 | -